One subsystem of SRR9219897.asm1 (Gibbons-Lab/2021_microbiome_course_data), a genome-scale metabolic model of an organism or community that the file does not name: 3 reactions and 2 genes.
The model file names no subsystems; reactions are grouped by the subsystem or pathway that their identifiers have in BiGG, VMH, KEGG or MetaCyc, so a group may be only a fragment of its pathway.

reaction | equation | compartment | EC | gene rule | PMID
Myo Inositol 1 phosphate synthase | D-Glucose 6-phosphate -> 1D-myo-Inositol 1-phosphate | cytosol | 5.5.1.4 | k141_1356_9 | -
1D-myo-inositol-3-phosphate lyase (isomerizing) | D-Glucose 6-phosphate <-> 1D-myo-Inositol 3-phosphate | cytosol | 5.5.1.4 | - | -
1D-myo-Inositol 3-phosphate phosphohydrolase | H2O + 1D-myo-Inositol 3-phosphate -> Myo-Inositol + Phosphate | cytosol | 3.1.3.25 | k141_623_110 | -

Genes: k141_1356_9, k141_623_110

Subsystem: Inositol phosphate metabolism